A KEGG organism pathway
Organism: Chlorobium phaeobacteroides DSM 266 (Prokaryotes > Bacteria > Chlorobiota > Chlorobium)
Projected from a reference pathway through KEGG orthologs, so not all of it need apply to this organism.

[Reactions]
- L-Aspartate => 4-Phospho-L-aspartate. ATP + L-Aspartate <=> ADP + 4-Phospho-L-aspartate (R00480, EC 2.7.2.4). Catalysed by aspartate kinase: Cpha266_2583; bifunctional aspartokinase / homoserine dehydrogenase 1: Cpha266_2542.
- Pyruvate + L-Aspartate 4-semialdehyde => (2S,4S)-4-Hydroxy-2,3,4,5-tetrahydrodipicolinate. L-Aspartate 4-semialdehyde + Pyruvate <=> (2S,4S)-4-Hydroxy-2,3,4,5-tetrahydrodipicolinate + H2O (R10147, EC 4.3.3.7). Catalysed by 4-hydroxy-tetrahydrodipicolinate synthase: Cpha266_0575.
- (2S,4S)-4-Hydroxy-2,3,4,5-tetrahydrodipicolinate => 2,3,4,5-Tetrahydrodipicolinate. 2,3,4,5-Tetrahydrodipicolinate + NAD+ + H2O <=> (2S,4S)-4-Hydroxy-2,3,4,5-tetrahydrodipicolinate + NADH + H+ (R04198, EC 1.17.1.8). Catalysed by 4-hydroxy-tetrahydrodipicolinate reductase: Cpha266_2095.
- (2S,4S)-4-Hydroxy-2,3,4,5-tetrahydrodipicolinate => 2,3,4,5-Tetrahydrodipicolinate. 2,3,4,5-Tetrahydrodipicolinate + NADP+ + H2O <=> (2S,4S)-4-Hydroxy-2,3,4,5-tetrahydrodipicolinate + NADPH + H+ (R04199, EC 1.17.1.8). Catalysed by 4-hydroxy-tetrahydrodipicolinate reductase: Cpha266_2095.

[Other genes on the map]
- Cpha266_2287: aspartate semialdehyde dehydrogenase [K00133; EC 1.2.1.11]

The pathway described above: Monobactam biosynthesis - Chlorobium phaeobacteroides DSM 266
KEGG pathway cph00261
Class: Metabolism > Biosynthesis of other secondary metabolites
